blankName (saracardoso/Metabolic_Models): Beta oxidation of di-unsaturated fatty acids (n-6) (peroxisomal)
Organism: Homo sapiens
19 reactions and 11 genes.

1. MAR03301, EC 1.3.3.6
   linoleoyl-CoA + O2 => H2O2 + trans,cis,cis-2,9,12-octadecatrienoyl-CoA  (peroxisome)
   Genes: ACOX3 or ACOX1
   Evidence: PMID 8973539, 10407780, 11356167 Closed in the default model.

2. MAR03302, EC 4.2.1.17
   H2O + trans,cis,cis-2,9,12-octadecatrienoyl-CoA => (3S)-3-hydroxylinoleoyl-CoA  (peroxisome)
   Genes: HADHA and EHHADH and ECI1 and ECI2
   Evidence: PMID 9920399, 10407780, 7923814, 9568246

3. MAR03304, EC 1.1.1.35, 1.1.1.211
   (3S)-3-hydroxylinoleoyl-CoA + NAD+ => 3-oxolinoleoyl-CoA + H+ + NADH  (peroxisome)
   Genes: ACAA1 and EHHADH and HSD17B4
   Evidence: PMID 7846063

4. MAR03305, EC 2.3.1.16
   3-oxolinoleoyl-CoA + CoA => acetyl-CoA + cis,cis-palmito-7,10-dienoyl-CoA  (peroxisome)
   Genes: ACAA1 and MYO5B
   Evidence: PMID 10407780, 9920399, 7923814, 9568246

5. MAR03306, EC 1.3.3.6
   cis,cis-palmito-7,10-dienoyl-CoA + O2 => H2O2 + trans,cis,cis-2,7,10-hexadecatrienoyl-CoA  (peroxisome)
   Genes: ACOX3 or ACOX1
   Evidence: PMID 8973539, 10407780, 11356167

6. MAR03307, EC 4.2.1.17
   H2O + trans,cis,cis-2,7,10-hexadecatrienoyl-CoA => (3S)-3-hydroxy-cis,cis-palmito-7,10-dienoyl-CoA  (peroxisome)
   Genes: HADHA and EHHADH and ECI1 and ECI2
   Evidence: PMID 9920399, 9568246, 7923814, 10407780, 7775433, 10407780

7. MAR03309, EC 1.1.1.35, 1.1.1.211
   (3S)-3-hydroxy-cis,cis-palmito-7,10-dienoyl-CoA + NAD+ => 3-oxo-cis,cis-7,10-hexadecadienoyl-CoA + H+ + NADH  (peroxisome)
   Genes: ACAA1 and EHHADH and HSD17B4
   Evidence: PMID 10407780, 7775433

8. MAR03310, EC 2.3.1.16
   3-oxo-cis,cis-7,10-hexadecadienoyl-CoA + CoA => acetyl-CoA + cis,cis-myristo-5,8-dienoyl-CoA  (peroxisome)
   Genes: ACAA1 and MYO5B
   Evidence: PMID 10407780, 9568246, 7923814, 9920399, 7775433, 10407780

9. MAR03311, EC 1.3.3.6
   cis,cis-myristo-5,8-dienoyl-CoA + O2 => H2O2 + trans-2-cis,cis-5,8-tetradecatrienoyl-CoA  (peroxisome)
   Genes: ACOX3 or ACOX1
   Evidence: PMID 8973539, 10407780, 11356167

10. MAR03312, EC 4.2.1.17
   H2O + trans-2-cis,cis-5,8-tetradecatrienoyl-CoA => 3(S)-hydroxy-(5Z,8Z)-tetradecadienoyl-CoA  (peroxisome)
   Genes: HADHA and EHHADH and ECI1 and ECI2
   Evidence: PMID 9920399, 10407780, 7923814, 9568246

11. MAR03314, EC 1.1.1.35, 1.1.1.211
   3(S)-hydroxy-(5Z,8Z)-tetradecadienoyl-CoA + NAD+ => 3-oxo-cis,cis-5,8-tetradecadienoyl-CoA + H+ + NADH  (peroxisome)
   Genes: ACAA1 and EHHADH and HSD17B4
   Evidence: PMID 11451959

12. MAR03315, EC 2.3.1.16
   3-oxo-cis,cis-5,8-tetradecadienoyl-CoA + CoA => acetyl-CoA + cis,cis-3,6-dodecadienoyl-CoA  (peroxisome)
   Genes: ACAA1 and MYO5B
   Evidence: PMID 10407780, 9920399, 7923814, 9568246

13. MAR03316, EC 5.3.3.8
   cis,cis-3,6-dodecadienoyl-CoA => trans,cis-lauro-2,6-dienoyl-CoA  (peroxisome)
   Genes: HADHA and EHHADH and ECI1 and ECI2
   Evidence: PMID 10407780

14. MAR03317, EC 4.2.1.17
   H2O + trans,cis-lauro-2,6-dienoyl-CoA => (3S)-3-hydroxydodec-cis-6-enoyl-CoA  (peroxisome)
   Genes: HADHA and EHHADH and ECI1 and ECI2
   Evidence: PMID 9920399, 10407780, 7923814, 9568246

15. MAR03319, EC 1.1.1.35, 1.1.1.211
   (3S)-3-hydroxydodec-cis-6-enoyl-CoA + NAD+ => 3-oxolaur-6-cis-enoyl-CoA + H+ + NADH  (peroxisome)
   Genes: ACAA1 and EHHADH and HSD17B4

16. MAR03320, EC 2.3.1.16
   3-oxolaur-6-cis-enoyl-CoA + CoA => 4-cis-decenoyl-CoA + acetyl-CoA  (peroxisome)
   Genes: ACAA1 and MYO5B
   Evidence: PMID 7923814, 9920399, 10407780, 9568246

17. MAR03321, EC 1.3.3.6
   4-cis-decenoyl-CoA => 2-trans-4-cis-decadienoyl-CoA + 2 H+  (peroxisome)
   Genes: ACOX3 or ACOX1
   Evidence: PMID 8973539, 10407780, 11356167

18. MAR03322, EC 1.3.1.34
   2-trans-4-cis-decadienoyl-CoA + H+ + NADH => NAD+ + trans-3-decenoyl-CoA  (peroxisome)
   Genes: DECR1 or DECR2
   Evidence: PMID 7775433, 11356164

19. MAR03323, EC 5.3.3.8
   (2E)-decenoyl-CoA <=> trans-3-decenoyl-CoA  (peroxisome)
   Genes: HADHA and EHHADH and ECI1 and ECI2